SRR9220163.asm1 (Gibbons-Lab/2021_microbiome_course_data): Exchange and demand reactions
Organism: an organism or community that the file does not name
248 reactions.

Boundary reactions, cytosol, leaves the system: 4-Hydroxy-benzyl alcohol; 4-hydroxy-5-methyl-3(2H)-furanone; Lipoate (protein bound); Molybdate.
Boundary reactions, extracellular space, both ways: (S)-Propane-1,2-diol; 1,4-alpha-D-glucan; 2',3'-Cyclic AMP; 2',3'-Cyclic CMP; 2',3'-Cyclic GMP; 2',3'-Cyclic UMP; 2 hydroxy 3 methyl butanoate; 2 hydroxy 3 methyl pentanoate; 2 Hydroxymethyl phenol; 2 methylpropanoic acid; 2-Phosphoglycolate; 3 AMP; 3 CMP; 3 methylbutanoic acid; 3 UMP; 4-Aminobutanoate; Trans 4 Hydroxy L proline; 5-Aminopentanoate; 5-Dehydro-D-gluconate; 5'-deoxyribose; 5-Methylthio-D-ribose; 4-aminobenzoate-glutamate; L Arabinitol; L Arabinitol; Acetate; Acetaldehyde; N-Acetyl-D-glucosamine; N-Acetyl-D-mannosamine; N-Acetylmuramate; N-Acetylneuraminate; R Acetoin; Adenine; Adenosine; Agmatine; Beta-Alanine; Ala L asp L; Ala L glu L; Ala-L-Thr-L; D-Alanine; L-Alanine; Ala-Gln; Ala-His; Ala-Leu; L-alanylglycine; D-Allose; N-Acetyl-D-glucosamine(anhydrous)N-Acetylmuramic acid; L-Arabinose; Arbutin; L-Arginine; L-Ascorbate; L-Asparagine; D-Aspartate; L-Aspartate; Biotin; Calcium; Cellulose (n=4 repeating units); Cellobiose; Cys Gly; Methanethiol; Choline; N,N'-diacetylchitobiose; Citrate; Chloride; Carboxymycobactin T (R=8 carbon, final carbon is carboxyl group); CO2; Co2+; Copper; L-Cysteine; Cytidine; 2,3-dihydroxybenzoate; Diacetylchitobiose; Deoxyadenosine; DAMP; DCMP; Deoxycytidine; Dextrin; Deoxyguanosine; Dihydroxyacetone; Deoxyinosine; Deoxyribose; DTMP; DUMP; Deoxyuridine; Enterochelin; Fe2+; Iron (Fe3+); Fe(III)dicitrate; Ferrypyoverdine P putida KT2440 specific; Fe-enterobactin; Folate; Formate; N-Formimidoyl-L-glutamate; D-Fructose; L-Fucose; Fumarate; Sn-Glycero-3-phosphocholine; Sn-Glycero-3-phosphoethanolamine; Glycerophosphoglycerol; Sn-Glycero-3-phospho-1-inositol; Glycerophosphoserine; Beta D-Galactose; D-Galactose; Galactitol; D-Galacturonate; D-Glucosamine; D-Glucose; Alpha D-glucose; D Gluconate; D-Glucuronate; L-Glutamine; L-Glutamate; Beta-1,3/1,4-glucan (Barley, n=4, Glc beta1->3,4 Glc); Beta-1,3/1,4-glucan (Barley, n=6, Glc beta1->3,4 Glc); Gly asn L; Gly asp L; Gly-Cys; Glycine; Gly-Gln; Gly glu L; Gly-Leu; Gly-Met; Gly-Phe; Gly pro L C7H12N2O3; Gly-Tyr; D-Glyceraldehyde; Glycine betaine; Glycerol 3-phosphate; Glycerol; Glycine-glycine-glutamine tripeptide; Guanosine; Oxidized glutathione; Reduced glutathione; Guanine; Hydrogen peroxide; H2O; Hydrogen sulfide; H+; Hexadecanoate (n-C16:0); L-Histidine; Hydroquinone; Hexanoate (n-C6:0); Hypoxanthine; Isobutanol; L-Isoleucine; IMP; Myo-Inositol; Inosine; Iron bound extracellular staphyloferrin A; Iron bound extracellular staphyloferrin B; Potassium.
Boundary reactions, extracellular space, both ways: L-Lactate; Lactose; L-Leucine; Lipoate; Laminaribiose; L-Lysine; Lysine-glutamine-glycine tripeptide; Alpha Methyl D glucoside; L-Malate; Maltose; Maltoheptaose; Maltohexaose; Maltotriose; D-Mannose; 2(alpha-D-Mannosyl)-D-glycerate; Beta Methylglucoside; Methanol; Met L ala L C8H16N2O3S; D-Methionine; L-Methionine; L methionine R oxide; L Methionine S oxide; L-methionine-R-sulfoxide; L-Methionine Sulfoxide; Magnesium; Manganese; D-Mannitol 1-phosphate; D-Mannitol; Molybdate; Ammonium; NMN; Nitrite; Nitrate; O2; Octadecanoate (n-C18:0); Octadecenoate (n-C18:1); L Ornithine; Ornithine; Oxalate; Phenylacetaldehyde; Phenylethyl alcohol; Phenethylamine; L-Phenylalanine; Phosphate; Propanoyl phosphate; Diphosphate; L-Proline; Proline-histidine-glutamine tripeptide; Putrescine; Pyoverdine P putida specific; Raffinose; D-Ribose; Riboflavin C17H20N4O6; L-Rhamnose; Sulfur; Salicylate; Salmochelin-S4; Salmochelin-S4-Fe-III; Salicin; D-Sorbitol; D-Serine; L-Serine; Serine-glutamine-glycine tripeptide; Sulfate; Spermidine; Staphyloferrin A; Staphyloferrin B; Succinate; Sucrose; Taurine; Tagatose; Thiamin; L-Threonine; Thymidine; Trehalose; L-Tryptophan; Thiosulfate; Tetradecanoate (n-C14:0); Trithionate; L-Tyrosine; UDP-N-acetyl-D-glucosamine; Undecaprenyl diphosphate; Undecaprenyl phosphate; Uracil; Urate; Urea; Uridine; L-Valine; Xanthine; Xylotriose; D-Xylose; Xylan (4 backbone units, 1 glcur side chain); Xylobiose; Zinc.